# Cardiolipin Biosynthesis CL(18:0/18:0/22:5(4Z,7Z,10Z,13Z,16Z)/22:5(4Z,7Z,10Z,13Z,16Z)) (SMP0028076, PW028953)

Organism: Homo sapiens
Category: Metabolite Pathway / Metabolic

## Reactions and transport
1. NADH + Dihydroxyacetone phosphate + Hydrogen Ion => NAD + Glycerol 3-phosphate; catalyst: Glycerol-3-phosphate dehydrogenase [NAD(+)], cytoplasmic (GPD1)
2. Stearoyl-CoA + Glycerol 3-phosphate => Coenzyme A + LPA(18:0/0:0); catalyst: Glycerol-3-phosphate acyltransferase 1, mitochondrial (GPAM)
3. Stearoyl-CoA + LPA(18:0/0:0) => Coenzyme A + PA(18:0/18:0); catalyst: 1-acyl-sn-glycerol-3-phosphate acyltransferase epsilon (AGPAT5)
4. Cytidine triphosphate + PA(18:0/18:0) => Pyrophosphate + CDP-DG(18:0/18:0); catalyst: Phosphatidate cytidylyltransferase 2 (CDS2); EC 2.7.7.41
5. CDP-DG(18:0/18:0) + Glycerol 3-phosphate => Cytidine monophosphate + PGP(18:0/18:0); catalyst: CDP-diacylglycerol--glycerol-3-phosphate 3-phosphatidyltransferase, mitochondrial (PGS1); EC 2.7.8.5
6. Water + PGP(18:0/18:0) => PG(18:0/18:0) + Phosphate; catalyst: Phosphatidylglycerophosphatase and protein-tyrosine phosphatase 1 (PTPMT1)
7. PG(18:0/18:0) + CDP-DG(22:5(4Z,7Z,10Z,13Z,16Z)/22:5(4Z,7Z,10Z,13Z,16Z)) => Cytidine monophosphate + CL(18:0/18:0/22:5(4Z,7Z,10Z,13Z,16Z)/22:5(4Z,7Z,10Z,13Z,16Z)); catalyst: Cardiolipin synthase (CRLS1)

## Linked pathways
Glycolysis via Dihydroxyacetone phosphate

## Proteins
Phosphatidate cytidylyltransferase 2 (CDS2, O95674); Cardiolipin synthase (CRLS1, Q9UJA2); CDP-diacylglycerol--glycerol-3-phosphate 3-phosphatidyltransferase, mitochondrial (PGS1, Q32NB8); Glycerol-3-phosphate acyltransferase 1, mitochondrial (GPAM, Q9HCL2); Glycerol-3-phosphate dehydrogenase [NAD(+)], cytoplasmic (GPD1, P21695); Phosphatidylglycerophosphatase and protein-tyrosine phosphatase 1 (PTPMT1, Q8WUK0); 1-acyl-sn-glycerol-3-phosphate acyltransferase epsilon (AGPAT5, Q9NUQ2)

## Metabolites
CDP-DG(18:0/18:0); CDP-DG(22:5(4Z,7Z,10Z,13Z,16Z)/22:5(4Z,7Z,10Z,13Z,16Z)); CL(18:0/18:0/22:5(4Z,7Z,10Z,13Z,16Z)/22:5(4Z,7Z,10Z,13Z,16Z)); Coenzyme A; Cytidine monophosphate; Cytidine triphosphate; Dihydroxyacetone phosphate; Glycerol 3-phosphate; Hydrogen Ion; LPA(18:0/0:0); NAD; NADH; PA(18:0/18:0); PG(18:0/18:0); PGP(18:0/18:0); Phosphate; Pyrophosphate; Stearoyl-CoA; Water

## Summary
Cardiolipin (CL) is an important component of the inner mitochondrial membrane where it constitutes about 20% of the total lipid composition. It is essential for the optimal function of numerous enzymes that are involved in mitochondrial energy metabolism. (Wikipedia) Cardiolipin biosynthesis occurs mainly in the mitochondria, but there also exists an alternative synthesis route for CDP-diacylglycerol that takes place in the endoplasmic reticulum. This second route may supplement this pathway. All membrane-localized enzymes are coloured dark green in the image. First, dihydroxyacetone phosphate (or glycerone phosphate) from glycolysis is used by the cytosolic enzyme glycerol-3-phosphate dehydrogenase [NAD(+)] to synthesize sn-glycerol 3-phosphate. Second, the mitochondrial outer membrane enzyme glycerol-3-phosphate acyltransferase esterifies an acyl-group to the sn-1 position of sn-glycerol 3-phosphate to form 1-acyl-sn-glycerol 3-phosphate (lysophosphatidic acid or LPA). Third, the enzyme 1-acyl-sn-glycerol-3-phosphate acyltransferase converts LPA into phosphatidic acid (PA or 1,2-diacyl-sn-glycerol 3-phosphate) by esterifying an acyl-group to the sn-2 position of the glycerol backbone. PA is then transferred to the inner mitochondrial membrane to continue cardiolipin synthesis. Fourth, magnesium-dependent phosphatidate cytidylyltransferase catalyzes the conversion of PA into CDP-diacylglycerol. Fifth, CDP-diacylglycerol--glycerol-3-phosphate 3-phosphatidyltransferase synthesizes phosphatidylglycerophosphate (PGP). Sixth, phosphatidylglycerophosphatase and protein-tyrosine phosphatase dephosphorylates PGP to form phosphatidylglycerol (PG). Last, cardiolipin synthase catalyzes the synthesis of cardiolipin by transferring a phosphatidyl group from a second CDP-diacylglycerol to PG. It requires a divalent metal cation cofactor.

## References
PMID 16678169, PMID 21173190, PMID 22409430, PMID 18238778, PMID 16460752, PMID 24549054, PMID 7772607, PMID 14702039, PMID 17974005